YT_bin_22_pep (JianfengLiu1/Biohydrogen_GEMs_iMeta): Threonine and Lysine Metabolism
Organism: an organism or community that the file does not name
7 reactions and 5 genes.
The model file names no subsystems; reactions are grouped by the subsystem or pathway that their identifiers have in BiGG, VMH, KEGG or MetaCyc, so a group may be only a fragment of its pathway.

1. Aspartate-semialdehyde dehydrogenase (ASAD), EC 1.2.1.11
   L-Aspartate 4-semialdehyde + NADP+ + Phosphate ⇌ 4-Phospho-L-aspartate + H+ + NADPH  (cytosol)

2. Aspartate kinase (ASPK), EC 2.7.2.4
   L-Aspartate + ATP ⇌ 4-Phospho-L-aspartate + ADP  (cytosol)
   Genes: YT_bin_22_GM003178

3. L-allo-threonine dehydrogenase (ATHRDHr), EC 1.1.1.381
   L-Allo-threonine + NADP+ ⇌ L-2-Amino-3-oxobutanoate + H+ + NADPH  (cytosol)

4. Diaminopimelate epimerase (DAPE), EC 5.1.1.7
   LL-2,6-Diaminoheptanedioate ⇌ Meso-2,6-Diaminoheptanedioate  (cytosol)
   Genes: YT_bin_22_GM001562

5. L-allo-Threonine Aldolase (THRA2)
   L-Allo-threonine → Acetaldehyde + Glycine  (cytosol)
   Genes: YT_bin_22_GM001454 or YT_bin_22_GM002307

6. Threonine synthase (THRS), EC 4.2.3.1
   H2O + O-Phospho-L-homoserine → Phosphate + L-Threonine  (cytosol)
   Genes: YT_bin_22_GM003764

7. Threonine aldolase (THRA), EC 4.1.2.48, 4.1.2.5
   L-Threonine → Acetaldehyde + Glycine  (cytosol)
   Genes: YT_bin_22_GM001454 or YT_bin_22_GM002307